A KEGG organism pathway
Organism: Methanoplanus endosymbiosus (Prokaryotes > Archaea > Methanobacteriota > Methanoplanus)
The steps and any description are KEGG's general ones. This genome's genes are matched to them by orthology.

[Reactions]
Phenol => 4-Hydroxybenzoate. 4-Hydroxybenzoate <=> Phenol + CO2 (R01238, EC 4.1.1.61). Catalysed by flavin prenyltransferase: L6E24_01015.

This pathway is Degradation of aromatic compounds - Methanoplanus endosymbiosus.
KEGG pathway mend01220
Class: Pathway map
